Carotenoid biosynthesis in Leptospirillum ferrooxidans C2-3
Subsystem of KBase model GCF_000284315.1, a genome-scale metabolic model of Leptospirillum ferrooxidans C2-3. It holds 3 reactions and 2 genes.
The model file names no subsystems; reactions are grouped by the subsystem or pathway that their identifiers have in BiGG, VMH, KEGG or MetaCyc, so a group may be only a fragment of its pathway.

reaction | equation | compartment | EC | gene rule | PMID
rxn01489_c0: Geranylgeranyl-diphosphate:geranylgeranyl-diphosphate geranylgeranyltransferase | 2 Geranylgeranyl diphosphate → PPi + H+ + Prephytoene diphosphate | cytosol | 2.5.1.32, 2.5.1.99 | LFE_RS10085 and LFE_RS10095 | -
rxn02945_c0: prephytoene diphosphate:geranylgeranyl-diphosphate geranylgeranyltransferase | Prephytoene diphosphate → PPi + H+ + 15-cis-Phytoene | cytosol | 2.5.1.32 | LFE_RS10085 and LFE_RS10095 | -
rxn05031_c0: prephytoene diphosphate:geranylgeranyl-diphosphate geranylgeranyltransferase | Prephytoene diphosphate → PPi + H+ + Phytoene | cytosol | 2.5.1.32 | LFE_RS10085 and LFE_RS10095 | -

Genes: LFE_RS10085, LFE_RS10095